Cardiolipin Biosynthesis CL(i-16:0/17:0/a-17:0/i-17:0) (PW239667)

Organism: Homo sapiens
Category: Metabolic

Description:
Cardiolipin (CL) is an important component of the inner mitochondrial membrane where it constitutes about 20% of the total lipid composition. It is essential for the optimal function of numerous enzymes that are involved in mitochondrial energy metabolism (Wikipedia). Cardiolipin biosynthesis occurs mainly in the mitochondria, but there also exists an alternative synthesis route for CDP-diacylglycerol that takes place in the endoplasmic reticulum. This second route may supplement this pathway. All membrane-localized enzymes are coloured dark green in the image. First, dihydroxyacetone phosphate (or glycerone phosphate) from glycolysis is used by the cytosolic enzyme glycerol-3-phosphate dehydrogenase [NAD(+)] to synthesize sn-glycerol 3-phosphate. Second, the mitochondrial outer membrane enzyme glycerol-3-phosphate acyltransferase esterifies an acyl-group to the sn-1 position of sn-glycerol 3-phosphate to form 1-acyl-sn-glycerol 3-phosphate (lysophosphatidic acid or LPA). Third, the enzyme 1-acyl-sn-glycerol-3-phosphate acyltransferase converts LPA into phosphatidic acid (PA or 1,2-diacyl-sn-glycerol 3-phosphate) by esterifying an acyl-group to the sn-2 position of the glycerol backbone. PA is then transferred to the inner mitochondrial membrane to continue cardiolipin synthesis. Fourth, magnesium-dependent phosphatidate cytidylyltransferase catalyzes the conversion of PA into CDP-diacylglycerol. Fifth, CDP-diacylglycerol--glycerol-3-phosphate 3-phosphatidyltransferase synthesizes phosphatidylglycerophosphate (PGP). Sixth, phosphatidylglycerophosphatase and protein-tyrosine phosphatase dephosphorylates PGP to form phosphatidylglycerol (PG). Last, cardiolipin synthase catalyzes the synthesis of cardiolipin by transferring a phosphatidyl group from a second CDP-diacylglycerol to PG. It requires a divalent metal cation cofactor.

Proteins:
Glycerol-3-phosphate dehydrogenase [NAD(+)], cytoplasmic (GPD1, P21695); 1-Acyl-sn-glycerol-3-phosphate acyltransferase epsilon (AGPAT5, Q9NUQ2); Phosphatidate cytidylyltransferase 2 (CDS2, O95674); CDP-diacylglycerol--glycerol-3-phosphate 3-phosphatidyltransferase, mitochondrial (PGS1, Q32NB8); Phosphatidylglycerophosphatase and protein-tyrosine phosphatase 1 (PTPMT1, Q8WUK0); Cardiolipin synthase (CRLS1, Q9UJA2); Glycerol-3-phosphate acyltransferase

Genes in the diagram:
GPAM

Metabolites:
CDP-DG(a-17:0/i-17:0); Coenzyme A; Cytidine monophosphate; Cytidine triphosphate; Dihydroxyacetone phosphate; Glycerol 3-phosphate; Heptadecanoyl-CoA; Hydrogen Ion; Isohexadecanoyl-CoA; NAD; NADH; PG(16:0/16:0); Phosphate; Pyrophosphate; Water

Reactions among these elements:
1. Dihydroxyacetone phosphate + NADH => Glycerol 3-phosphate + NAD; enzyme: Glycerol-3-phosphate dehydrogenase [NAD(+)], cytoplasmic (GPD1)

References:
PMID 16678169, PMID 21173190, PMID 22409430, PMID 18238778, PMID 16460752